Organism: Escherichia coli
Category: Metabolite Pathway / Metabolic
Propagated by homology from SMP0650372

Summary
The biosynthesis of ursocholic acid, a secondary bile acid, is closely associated with the enzymatic activities encoded by the hdh operon in Clostridium absonum. This operon includes two contiguous genes: hdhA, encoding the 7α-hydroxysteroid dehydrogenase (7α-HSDH), and hdhB, coding for the 7β-hydroxysteroid dehydrogenase (7β-HSDH). The process begins with the enzyme 7α-HSDH, which catalyzes the oxidation of cholic acid (CA) at the 7α-hydroxy position, converting it into a 7-keto intermediate. Subsequently, the 7β-HSDH reduces this keto intermediate, but in a stereoselective manner that introduces a 7β-hydroxy group, resulting in the formation of ursocholic acid. The operon appears to be co-regulated, facilitating a coordinated response to bile acids, with promoter and regulatory sequences identified upstream of hdhA and hdhB. The biosynthetic pathway mediated by this operon exemplifies a stereospecific transformation that alters the aromatic configuration of bile acids, enabling bacteria like C. absonum to produce functionally diverse secondary bile acids such as ursocholic acid, which play pivotal roles in host-microbiome interactions and possess potential therapeutic properties.

Pathway: 3α,5α,7β,20α,24α,28α-hexahydroxy-Isolithocholate secondary bile acid biosynthesis (hdh operon) (SMP0690188)